SRR9222460.asm1 (Gibbons-Lab/2021_microbiome_course_data): Pyrimidine metabolism
Organism: an organism or community that the file does not name
9 reactions and 9 genes.
The model file names no subsystems; reactions are grouped by the subsystem or pathway that their identifiers have in BiGG, VMH, KEGG or MetaCyc, so a group may be only a fragment of its pathway.

1. DCMP deaminase, EC 3.5.4.12
   DCMP + H2O + H+ → DUMP + Ammonium  (cytosol)
   Genes: k141_80_11 or k141_96_12

2. Thymidylate synthase (FAD dependent), EC 2.1.1.148
   DUMP + H+ + 5,10-Methylenetetrahydrofolate + NADPH → DTMP + NADP+ + 5,6,7,8-Tetrahydrofolate  (cytosol)
   Genes: k141_122_343

3. Dihydropyrimidinase, EC 3.5.2.2
   5,6-dihydrouracil + H2O → N-Carbamoyl-beta-alanine + H+  (cytosol)
   Genes: k141_151_12

4. Pyrimidine-nucleoside phosphorylase (cytosine), EC 2.4.2.2
   Cytosine + Alpha-D-Ribose 1-phosphate ⇌ Cytidine + Phosphate  (cytosol)
   Genes: k141_58_76

5. ITP:cytidine 5'-phosphotransferase, EC 2.7.1.48
   Cytidine + ITP → CMP + H+ + IDP  (cytosol)
   Genes: k141_68_3

6. Pyruvate kinase(5), EC 2.7.1.40
   H+ + IDP + Phosphoenolpyruvate → ITP + Pyruvate  (cytosol)
   Genes: k141_58_74

7. Uridine kinase (ITP:Uridine), EC 2.7.1.48
   ITP + Uridine → H+ + IDP + UMP  (cytosol)
   Genes: k141_122_49 or k141_68_3

8. RNTR3_2
   CTP + Reduced FMN → DCTP + FMN C17H19N4O9P + H2O  (cytosol)
   Genes: k141_7_1

9. RNTR4_2
   Reduced FMN + UTP → DUTP + FMN C17H19N4O9P + H2O  (cytosol)
   Genes: k141_7_1